blankName (QuantitativeBiology/ai-hackathon-humangem): Glycerophospholipid metabolism
Organism: Homo sapiens
102 reactions and 106 genes.

1. ATP:glycerol 3-phosphotransferase, EC 2.7.1.30
   ATP + glycerol → ADP + H+ + sn-glycerol-3-phosphate  (mitochondria)
   Genes: GK5 or GK2 or GK or GK3
   Evidence: PMID 6316940
   Rhea 21644; KEGG R00847; MetaNetX MNXR100348

2. acyl-CoA:sn-glycerol-3-phosphate 1-O-acyltransferase, EC 2.3.1.15
   sn-glycerol-3-phosphate + acyl-CoA pool → CoA + 1-acylglycerol-3P pool  (mitochondria)
   Genes: GPAM or GPAT3 or GPAT4 or GPAT2
   Evidence: PMID 12573444, 17170135, 17389595
   Rhea 15325; KEGG R00851

3. acyl-CoA:1-acyl-sn-glycerol-3-phosphate 2-O-acyltransferase, EC 2.3.1.51
   1-acylglycerol-3P pool + acyl-CoA pool → CoA + phosphatidate-CL pool  (mitochondria)
   Genes: ABHD5 or AGPAT4 or MBOAT2 or AGPAT5 or AGPAT3 or AGPAT2 or MBOAT1 or LCLAT1 or AGPAT1
   Evidence: PMID 16620771
   Rhea 19709; KEGG R02241

4. MAR00581, EC 2.7.7.41
   CTP + H+ + phosphatidate-CL pool → CDP-diacylglycerol-CL pool + PPi  (mitochondria)
   Genes: CDS2 or CDS1
   Evidence: PMID 1330695, 9115637

5. MAR00582, EC 2.7.8.5
   CDP-diacylglycerol-CL pool + sn-glycerol-3-phosphate → CMP + H+ + PGP-CL pool  (mitochondria)
   Genes: PGS1
   Evidence: PMID 10799718, 12531542, 566612

6. MAR00584, EC 3.1.3.27
   H2O + PGP-CL pool → PG-CL pool + Pi  (mitochondria)
   Evidence: PMID 10799718, 12531542, 566612

7. CDP-diacylglycerol:phosphatidylglycerol 3-phosphatidyltransferase, EC 2.7.8.-
   CDP-diacylglycerol-CL pool + PG-CL pool → CL pool + CMP + H+  (mitochondria)
   Genes: CRLS1
   Evidence: PMID 10799718, 12531542, 1550861, 566612, 7833797
   Rhea 32931; KEGG R02030; MetaNetX MNXR96794

8. sn-Glycerol-3-phosphate:NAD+ 2-oxidoreductase, EC 1.1.1.8
   DHAP + H+ + NADH → NAD+ + sn-glycerol-3-phosphate  (cytosol)
   Genes: GPD1L or GPD1
   Evidence: PMID 16460752, 17045662, 7772607
   Rhea 11092; KEGG R00842, R00844; MetaNetX MNXR99876

9. CDPglycerol phosphoglycerohydrolase
   CDP-glycerol + H2O ⇌ CMP + 2 H+ + sn-glycerol-3-phosphate  (cytosol)
   Genes: ADPRM
   Rhea 21692; KEGG R00855; MetaNetX MNXR106718

10. Phosphatidyl-CMP: Glycerophosphate Phosphatidyltransferase, EC 2.7.8.11
   sn-glycerol-3-phosphate + CDP-diacylglycerol-CL pool → CMP + H+ + PGP-CL pool  (cytosol)
   Genes: PGS1
   Evidence: PMID 10799718
   MetaNetX MNXR102578

11. Phosphatidylglycerol Phosphate Phosphatase (Homo Sapiens), EC 3.1.3.27
   H2O + PGP-CL pool → Pi + PG-CL pool  (cytosol)
   Genes: PTPMT1
   Evidence: PMID 10799718
   MetaNetX MNXR102585

12. Cardiolipin Synthase (Homo Sapiens), EC 2.3.1.21
   PG-CL pool + CDP-diacylglycerol-CL pool → CL pool + CMP + H+  (cytosol)
   Genes: CRLS1
   Evidence: PMID 10799718
   MetaNetX MNXR96795

13. sn-Glycerol-3-phosphate:NAD+ 2-oxidoreductase, EC 1.1.1.8
   DHAP + H+ + NADH → NAD+ + sn-glycerol-3-phosphate  (peroxisome)
   Genes: GPD1L or GPD1
   Evidence: PMID 17045662, 7772607
   Rhea 11092; KEGG R00842; MetaNetX MNXR99876

14. acyl-CoA:1-acyl-sn-glycerol-3-phosphate 2-O-acyltransferase, EC 2.3.1.51
   1-acylglycerol-3P pool + acyl-CoA pool → CoA + phosphatidate-LD-PC pool  (cytosol)
   Genes: ABHD5 or AGPAT4 or MBOAT2 or AGPAT5 or AGPAT3 or AGPAT2 or MBOAT1 or LCLAT1 or AGPAT1
   Evidence: PMID 16620771
   Rhea 19709; KEGG R02241

15. 1,2-diacyl-sn-glycerol 3-phosphate phosphohydrolase, EC 3.1.3.4
   H2O + phosphatidate-LD-PC pool → 1,2-diacylglycerol-LD-PC pool + Pi  (cytosol)
   Genes: PLPP1 or LPIN2 or PLPPR2 or PLPPR4 or PLPPR3 or LPIN3 or LPIN1 or PLPP2 or PLPP5 or PLPP3 or PLPP4
   Evidence: PMID 8403799, 9370313
   Rhea 27429; KEGG R02239

16. MAR00625, EC 2.7.8.2
   1,2-diacylglycerol-LD-PC pool + CDP-choline → CMP + H+ + PC-LD pool  (cytosol)
   Genes: CHPT1 or CEPT1
   Evidence: PMID 3029085, 6295501
   MetaNetX MNXR96592

17. MAR00623, EC 2.7.8.29
   PC-LD pool + serine → choline + PS-LD pool  (cytosol)
   Genes: PTDSS1
   Evidence: PMID 10718344, 10600531
   KEGG R07377

18. ATP:choline phosphotransferase, EC 2.7.1.32
   ATP + choline → ADP + H+ + phosphocholine  (cytosol)
   Genes: CHKB or CHKA
   Evidence: PMID 11964179, 1618328, 199433, 9370318
   Rhea 12838, 12837; KEGG R01021; MetaNetX MNXR96702

19. CTP:choline-phosphate cytidylyltransferase, EC 2.7.7.15
   CTP + H+ + phosphocholine → CDP-choline + PPi  (cytosol)
   Genes: PCYT1B or PCYT1A
   Evidence: PMID 10480912, 2557076, 8385107, 9593753
   Rhea 18998, 18997; KEGG R01890; MetaNetX MNXR96686

20. MAR00468, EC 2.7.8.2
   1,2-diacylglycerol-bile-PC pool + CDP-choline → bile-PC pool + CMP + H+  (cytosol)
   Genes: CHPT1 or CEPT1
   Evidence: PMID 3029085, 6295501
   MetaNetX MNXR96592

21. Phosphocholine phosphohydrolase, EC 3.1.3.75
   H2O + phosphocholine → choline + Pi  (cytosol)
   Genes: PHOSPHO1
   Rhea 10493, 10492; KEGG R06871; MetaNetX MNXR96686

22. Acetyl-CoA:choline O-acetyltransferase, EC 2.3.1.6
   acetyl-CoA + choline → acetylcholine + CoA  (cytosol)
   Genes: CHAT
   Rhea 18822, 18821; KEGG R01023; MetaNetX MNXR96666

23. Acetylcholine aectylhydrolase, EC 3.1.1.7, 3.1.1.8
   acetylcholine + H2O → acetate + choline + H+  (cytosol)
   Genes: ACHE or BCHE
   Rhea 17562, 17561; KEGG R01026

24. Phsophatidyl-L-serine carboxy-lyase, EC 4.1.1.65
   H+ + PS-LD pool → CO2 + PE-LD pool  (cytosol)
   Genes: PISD
   Rhea 20828; KEGG R02055

25. L-1-phosphatidylethanolamine:L-serine phosphatidyltransferase, EC 2.7.8.29
   PE-LD pool + serine → ethanolamine + PS-LD pool  (cytosol)
   Genes: PTDSS2
   Evidence: PMID 15052332
   Rhea 27606; KEGG R07376; MetaNetX MNXR103291

26. ethanolamine ammonia-lyase (acetaldehyde-forming), EC 4.3.1.7
   ethanolamine → acetaldehyde + H+ + NH3  (cytosol)
   Rhea 15313; KEGG R00749; MetaNetX MNXR97968

27. ATP:ethanolamine O-phosphotransferase, EC 2.7.1.82
   ATP + ethanolamine → ADP + ethanolamine-phosphate + H+  (cytosol)
   Genes: CHKB or CHKA or ETNK1 or ETNK2
   Evidence: PMID 216713, 9370318
   Rhea 13069; KEGG R01468; MetaNetX MNXR97969

28. Phosphoethanolamine phosphohydrolase, EC 3.1.3.75
   ethanolamine-phosphate + H2O → ethanolamine + Pi  (cytosol)
   Genes: PHOSPHO1
   Evidence: PMID 14983068
   Rhea 16089; KEGG R06870; MetaNetX MNXR97976

29. CTP:ethanolamine-phosphate cytidylyltransferase, EC 2.7.7.14
   CTP + ethanolamine-phosphate + H+ → CDP-ethanolamine + PPi  (cytosol)
   Genes: PCYT2
   Evidence: PMID 8385107
   Rhea 24593, 24592; KEGG R02038; MetaNetX MNXR102498

30. CDPethanolamine:1,2-diacylglycerol ethanolaminephosphotransferase, EC 2.7.8.1
   1,2-diacylglycerol-LD-PE pool + CDP-ethanolamine → CMP + H+ + PE-LD pool  (cytosol)
   Genes: CEPT1 or SELENOI
   Evidence: PMID 17132865
   Rhea 32943; KEGG R02057; MetaNetX MNXR96611

31. phosphatidylethanolamine phosphatidohydrolase, EC 3.1.4.4
   H2O + PE-LD pool → ethanolamine + H+ + phosphatidate-LD-PE pool  (cytosol)
   Genes: PLD1 or PLD2
   Evidence: PMID 1869526
   KEGG R02051

32. 1,2-diacyl-sn-glycerol 3-phosphate phosphohydrolase, EC 3.1.3.4
   H2O + phosphatidate-LD-PE pool → 1,2-diacylglycerol-LD-PE pool + Pi  (cytosol)
   Genes: PLPP1 or LPIN2 or PLPPR2 or PLPPR4 or PLPPR3 or LPIN3 or LPIN1 or PLPP2 or PLPP5 or PLPP3 or PLPP4
   Evidence: PMID 8403799, 9370313
   Rhea 27429; KEGG R02239

33. phosphatidylethanolamine 2-acylhydrolase, EC 3.1.1.4
   H2O + PE-LD pool → 1-acyl-PE pool + H+ + fatty acid pool  (cytosol)
   Genes: PLA2G10 or PLA2G3 or PLA2G4C or PLA2G4A or PLA2G2D or PLA2G12A or PLA2G5 or PLA2G2F or PLA2G4D or PLB1 or PLA2G4F or PLA2G1B or PLAAT3 or PLA2G6 or PLA2G4E or PLA2G2A or PLA2G2E or PLA2G4B
   KEGG R02053

34. Acyl-CoA:1-acyl-sn-glycero-3-phosphoethanolamine O-acyltransferase, EC 2.3.1.23
   1-acyl-PE pool + acyl-CoA pool → CoA + PE-LD pool  (cytosol)
   Genes: LPCAT2 or LPCAT3 or LPCAT1 or LPCAT4
   KEGG R04480; MetaNetX MNXR108914

35. S-adenosyl-L-methionine:phosphatidylethanolamine N-methyltransferase, EC 2.1.1.17
   PE-LD pool + SAM → H+ + PE-NME-LD pool + SAH  (cytosol)
   Genes: PEMT
   Rhea 11164; KEGG R02056; MetaNetX MNXR107293

36. S-adenosyl-L-methionine:phosphatidyl-N-methylethanolamine N-methyltransferase, EC 2.1.1.17
   PE-NME-LD pool + SAM → H+ + PPE-NME2-LD pool + SAH  (cytosol)
   Genes: PEMT
   Evidence: PMID 12431977
   Rhea 32735; KEGG R03424; MetaNetX MNXR103445

37. S-adenosyl-L-methionine:phosphatidyl-N-dimethylethanolamine N-methyltransferase, EC 2.1.1.17
   PPE-NME2-LD pool + SAM → H+ + PC-LD pool + SAH  (cytosol)
   Genes: PEMT
   Evidence: PMID 12431977
   Rhea 32739; KEGG R01320; MetaNetX MNXR103938

38. phosphatidylcholine phosphatidohydrolase, EC 3.1.4.4
   H2O + PC-LD pool → choline + H+ + phosphatidate-LD-PC pool  (cytosol)
   Genes: PLD1 or PLD2 or PLD6
   Evidence: PMID 10425394, 10818442, 1869526
   Rhea 14445; KEGG R01310

39. phosphatidylcholine 2-acylhydrolase, EC 3.1.1.4
   H2O + PC-LD pool → 2-lysolecithin pool + H+ + fatty acid pool  (cytosol)
   Genes: PLA2G10 or PLA2G3 or PLA2G4C or PLA2G4A or PLA2G2D or PLA2G12A or PLA2G5 or PLA2G2F or PLA2G4D or PLB1 or PLA2G4F or PLA2G1B or PLAAT3 or PLA2G6 or PLA2G4E or PLA2G2A or PLA2G2E or PLA2G4B
   Evidence: PMID 11275266, 14744027, 7356635
   KEGG R01315

40. Acyl-CoA:1-acyl-sn-glycero-3-phosphocholine O-acyltransferase, EC 2.3.1.23
   2-lysolecithin pool + acyl-CoA pool → CoA + PC-LD pool  (cytosol)
   Genes: LPCAT2 or LPCAT3 or LPCAT1 or LPCAT4
   Rhea 12937; KEGG R01318; MetaNetX MNXR106921

41. Phosphatidylcholine:sterol O-acyltransferase, EC 2.3.1.43
   cholesterol + PC-LD pool → 2-lysolecithin pool + cholesterol-ester pool  (cytosol)
   Genes: LCAT
   Evidence: PMID 4335615, 4340992, 9829992
   Rhea 21204; KEGG R02114; MetaNetX MNXR107314, MNXR124321

42. 1-Acyl-sn-glycero-3-phosphocholine acylhydrolase, EC 3.1.1.5
   2-lysolecithin pool + H2O → H+ + sn-glycerol-3-PC + fatty acid pool  (cytosol)
   Genes: LYPLA2 or PNPLA6 or PLA2G15 or PLA2G4A or LYPLA1 or PNPLA7 or PNPLA8 or PLB1 or ASPG or CLCF1
   Rhea 15177; KEGG R02746

43. sn-Glycero-3-phosphocholine glycerophosphohydrolase, EC 3.1.4.2
   H2O + sn-glycerol-3-PC → choline + H+ + sn-glycerol-3-phosphate  (cytosol)
   Genes: GPCPD1
   Rhea 16061; KEGG R01030

44. sn-Glycero-3-phosphocholine cholinephosphohydrolase, EC 3.1.4.38
   H2O + sn-glycerol-3-PC → glycerol + H+ + phosphocholine  (cytosol)
   Genes: ENPP6
   Rhea 19545; KEGG R02591; MetaNetX MNXR107601

45. ATP:glycerol 3-phosphotransferase, EC 2.7.1.30
   ATP + glycerol → ADP + H+ + sn-glycerol-3-phosphate  (cytosol)
   Genes: GK5 or GK2 or GK or GK3
   Evidence: PMID 15845384, 6316940
   Rhea 21644; KEGG R00847; MetaNetX MNXR100348

46. Glycerophosphocholine Phosphodiesterase, EC 3.1.4.2
   H2O + sn-glycerol-3-PC → choline + H+ + Glycerol 2-Phosphate  (cytosol)
   Genes: GPCPD1
   Evidence: PMID 182119, 3829393

47. MAR07597
   alkyl-glycerone-3-phosphate + 2 H+ + NADPH + fatty acid pool → 2-acyl-1-alkyl-sn-glycero-3-phosphate + H2O + NADP+  (cytosol)
   MetaNetX MNXR95541

48. 1-Acyl-sn-glycero-3-phosphoethanolamine aldehydohydrolase, EC 3.1.1.5
   1-acyl-PE pool + H2O → H+ + sn-glycerol-3-PE + fatty acid pool  (cytosol)
   Genes: LYPLA2 or PNPLA6 or PLA2G15 or PLA2G4A or LYPLA1 or PNPLA7 or PNPLA8 or PLB1 or ASPG or CLCF1
   KEGG R03416

49. sn-Glycero-3-phosphoethanolamine glycerophosphohydrolase, EC 3.1.4.2
   H2O + sn-glycerol-3-PE → ethanolamine + H+ + sn-glycerol-3-phosphate  (cytosol)
   Genes: GPCPD1
   Rhea 29319; KEGG R01470; MetaNetX MNXR100411

50. CDPethanolamine:1,2-diacylglycerol ethanolaminephosphotransferase, EC 2.7.8.1
   1,2-diacylglycerol-LD-PS pool + CDP-ethanolamine → CMP + H+ + PE-PS-LD pool  (cytosol)
   Genes: CEPT1 or SELENOI
   Evidence: PMID 17132865
   Rhea 32943; KEGG R02057; MetaNetX MNXR96611

51. Phsophatidyl-L-serine carboxy-lyase, EC 4.1.1.65
   CO2 + PE-PS-LD pool → H+ + PS-LD pool  (cytosol)
   Genes: PISD
   Evidence: PMID 15052332, 6859873, 9211308
   Rhea 20828; KEGG R02055

52. MAR00660, EC 3.1.4.4
   H2O + PS-LD pool → H+ + phosphatidate-LD-PS pool + serine  (cytosol)
   Genes: PLD1 or PLD2
   Evidence: PMID 11182251
   MetaNetX MNXR103867

53. 1,2-diacyl-sn-glycerol 3-phosphate phosphohydrolase, EC 3.1.3.4
   H2O + phosphatidate-LD-PS pool → 1,2-diacylglycerol-LD-PS pool + Pi  (cytosol)
   Genes: PLPP1 or LPIN2 or PLPPR2 or PLPPR4 or PLPPR3 or LPIN3 or LPIN1 or PLPP2 or PLPP5 or PLPP3 or PLPP4
   Evidence: PMID 8403799, 9370313
   Rhea 27429; KEGG R02239

54. S-Adenosyl-L-methionine:ethanolamine-phosphate N-methyltransferase, EC 2.1.1.103
   ethanolamine-phosphate + SAM → H+ + N-methylethanolamine-phosphate + SAH  (cytosol)
   Genes: CYP27A1
   Evidence: PMID 2403362
   Rhea 20365; KEGG R02037; MetaNetX MNXR105345

55. S-Adenosyl-L-methionine:methylethanolamine phosphate N-methyltransferase, EC 2.1.1.103
   N-methylethanolamine-phosphate + SAM → 2 H+ + phosphodimethylethanolamine + SAH  (cytosol)
   Genes: CYP27A1
   Evidence: PMID 2403362
   Rhea 25321; KEGG R06868; MetaNetX MNXR105385

56. S-Adenosyl-L-methionine:phosphodimethylethanolamine N-methyltransferase, EC 2.1.1.103
   phosphodimethylethanolamine + SAM → phosphocholine + SAH  (cytosol)
   Genes: CYP27A1
   Evidence: PMID 2403362
   Rhea 25325; KEGG R06869; MetaNetX MNXR105386

57. acyl-CoA:1-acyl-sn-glycerol-3-phosphate 2-O-acyltransferase, EC 2.3.1.51
   1-acylglycerol-3P pool + acyl-CoA pool → CoA + phosphatidate-LD-PE pool  (cytosol)
   Genes: ABHD5 or AGPAT4 or MBOAT2 or AGPAT5 or AGPAT3 or AGPAT2 or MBOAT1 or LCLAT1 or AGPAT1
   Evidence: PMID 16620771
   Rhea 19709; KEGG R02241

58. acyl-CoA:1-acyl-sn-glycerol-3-phosphate 2-O-acyltransferase, EC 2.3.1.51
   1-acylglycerol-3P pool + acyl-CoA pool → CoA + phosphatidate-LD-PS pool  (cytosol)
   Genes: ABHD5 or AGPAT4 or MBOAT2 or AGPAT5 or AGPAT3 or AGPAT2 or MBOAT1 or LCLAT1 or AGPAT1
   Evidence: PMID 16620771
   Rhea 19709; KEGG R02241

59. acyl-CoA:1-acyl-sn-glycerol-3-phosphate 2-O-acyltransferase, EC 2.3.1.51
   1-acylglycerol-3P pool + acyl-CoA pool → CoA + phosphatidate-LD-PI pool  (cytosol)
   Genes: ABHD5 or AGPAT4 or MBOAT2 or AGPAT5 or AGPAT3 or AGPAT2 or MBOAT1 or LCLAT1 or AGPAT1
   Evidence: PMID 16620771
   Rhea 19709; KEGG R02241

60. 1,2-diacyl-sn-glycerol 3-phosphate phosphohydrolase, EC 3.1.3.4
   H2O + phosphatidate-LD-PI pool → 1,2-diacylglycerol-LD-PI pool + Pi  (cytosol)
   Genes: PLPP1 or LPIN2 or PLPPR2 or PLPPR4 or PLPPR3 or LPIN3 or LPIN1 or PLPP2 or PLPP5 or PLPP3 or PLPP4
   Evidence: PMID 8403799, 9370313
   Rhea 27429; KEGG R02239

61. Phosphatidate Cytidylyltransferase, EC 2.7.7.41
   CTP + H+ + phosphatidate-LD-PI pool → CDP-diacylglycerol-LD-PI pool + PPi  (cytosol)
   Genes: CDS2 or CDS1
   Evidence: PMID 1330695, 9370329
   Rhea 16229; KEGG R01799; MetaNetX MNXR96563

62. CDP-diacylglycerol:myo-inositol 3-phosphatidyltransferase, EC 2.7.8.11
   CDP-diacylglycerol-LD-PI pool + inositol → CMP + H+ + PI pool  (cytosol)
   Genes: CDIPT
   Evidence: PMID 9370331
   Rhea 11580; KEGG R01802; MetaNetX MNXR96527

63. acyl-CoA:1-acyl-sn-glycerol-3-phosphate 2-O-acyltransferase, EC 2.3.1.51
   1-acylglycerol-3P pool + acyl-CoA pool → CoA + phosphatidate-LD-SM pool  (cytosol)
   Genes: ABHD5 or AGPAT4 or MBOAT2 or AGPAT5 or AGPAT3 or AGPAT2 or MBOAT1 or LCLAT1 or AGPAT1
   Evidence: PMID 16620771
   Rhea 19709; KEGG R02241

64. 1,2-diacyl-sn-glycerol 3-phosphate phosphohydrolase, EC 3.1.3.4
   H2O + phosphatidate-LD-SM pool → 1,2-diacylglycerol-LD-SM pool + Pi  (cytosol)
   Genes: PLPP1 or LPIN2 or PLPPR2 or PLPPR4 or PLPPR3 or LPIN3 or LPIN1 or PLPP2 or PLPP5 or PLPP3 or PLPP4
   Evidence: PMID 8403799, 9370313
   Rhea 27429; KEGG R02239

65. acyl-CoA:1-acyl-sn-glycerol-3-phosphate 2-O-acyltransferase, EC 2.3.1.51
   1-acylglycerol-3P-bile-PC pool + acyl-CoA-bile-PC pool → CoA + phosphatidate-bile-PC pool  (cytosol)
   Genes: ABHD5 or AGPAT4 or MBOAT2 or AGPAT5 or AGPAT3 or AGPAT2 or MBOAT1 or LCLAT1 or AGPAT1
   Evidence: PMID 16620771
   Rhea 19709; KEGG R02241

66. 1,2-diacyl-sn-glycerol 3-phosphate phosphohydrolase, EC 3.1.3.4
   H2O + phosphatidate-bile-PC pool → 1,2-diacylglycerol-bile-PC pool + Pi  (cytosol)
   Genes: PLPP1 or LPIN2 or PLPPR2 or PLPPR4 or PLPPR3 or LPIN3 or LPIN1 or PLPP2 or PLPP5 or PLPP3 or PLPP4
   Evidence: PMID 15258914, 17463059
   Rhea 27429; KEGG R02239

67. CDP-diacylglycerol:myo-inositol 3-phosphatidyltransferase, EC 2.7.8.11
   CDP-diacylglycerol-LD-PI pool + inositol → CMP + H+ + PI pool  (endoplasmic reticulum)
   Genes: CDIPT
   Evidence: PMID 9370331
   Rhea 11580; KEGG R01802

68. MAR07591, EC 1.1.1.2
   NADP+ + 1-acylglycerol-3P pool ⇌ acylglycerone-phosphate + H+ + NADPH  (cytosol)
   Genes: AKR1A1
   Evidence: PMID 7669785
   KEGG R02756

69. 1-Acyl-glycerone-3-phosphate:long-chain-alcohol O-3-phospho-2-oxopropanyltransferase, EC 2.5.1.26
   acylglycerone-phosphate + Hydroxy Alkyl Chain → alkyl-glycerone-3-phosphate + H+ + fatty acid pool  (peroxisome)
   Genes: AGPS
   Rhea 36171; KEGG R04311; MetaNetX MNXR108801, MNXR95614

70. plasmanylethanolamine,ferrocytochrome b5:oxygen oxidoreductase (plasmenylethanolamine-forming), EC 1.14.99.19
   1-alkyl-2-acylglycerophosphoethanolamine + H+ + NADPH + O2 → 2 H2O + NADP+ + O-1-alk-1-enyl-2-acyl-sn-glycero-3-phosphoethanolamine  (cytosol)
   Rhea 22956; KEGG R04571; MetaNetX MNXR108971, MNXR95533

71. 1-Alkyl-2-acetyl-sn-glycero-3-phosphocholine acetohydrolase, EC 3.1.1.47
   2-acetyl-1-alkyl-sn-glycero-3-phosphocholine + H2O → 1-organyl-2-lyso-sn-glycero-3-phosphocholine + acetate + H+  (extracellular)
   Genes: PLA2G7
   Rhea 17777; KEGG R04452; MetaNetX MNXR102323, MNXR108896

72. ATP:glycerone phosphotransferase, EC 2.7.1.29
   ATP + glycerone → ADP + DHAP + H+  (extracellular)
   Genes: TKFC
   Rhea 15773; KEGG R01011; MetaNetX MNXR97361

73. Acetyl-CoA:choline O-acetyltransferase, EC 2.3.1.6
   acetylcholine + CoA ⇌ acetyl-CoA + choline  (nucleus)
   Genes: CHAT
   Rhea 18824, 18821; KEGG R01023; MetaNetX MNXR96685

74. Acetylcholine aectylhydrolase, EC 3.1.1.7, 3.1.1.8
   acetylcholine + H2O → acetate + choline + H+  (extracellular)
   Genes: ACHE or BCHE
   Rhea 17562, 17561; KEGG R01026; MetaNetX MNXR95261

75. 1-Alkyl-2-acetyl-sn-glycero-3-phosphocholine acetohydrolase, EC 3.1.1.47
   2-acetyl-1-alkyl-sn-glycero-3-phosphocholine + H2O → 1-alkyl-2-lysoglycerol-3-phosphocholine + acetate + H+  (extracellular)
   Genes: PLA2G7
   Rhea 17777; KEGG R04452; MetaNetX MNXR102323

76. MAR08522
   1-radyl-2-acyl-sn-glycero-3-phosphocholine + H2O → 1-alkyl-2-lysoglycerol-3-phosphocholine + H+ + fatty acid pool  (cytosol)
   MetaNetX MNXR102877

77. Acetyl-CoA:1-alkyl-sn-glycero-3-phosphocholine 2-O-acetyltransferase
   1-alkyl-2-lysoglycerol-3-phosphocholine + acetyl-CoA → 2-acetyl-1-alkyl-sn-glycero-3-phosphocholine + CoA  (cytosol)
   Genes: LPCAT2 or LPCAT1 or LPCAT4
   Rhea 18461; KEGG R03437; MetaNetX MNXR102325

78. 1-Alkyl-2-acetyl-sn-glycero-3-phosphocholine acetohydrolase, EC 3.1.1.47
   2-acetyl-1-alkyl-sn-glycero-3-phosphocholine + H2O → 1-organyl-2-lyso-sn-glycero-3-phosphocholine + acetate + H+  (cytosol)
   Genes: PAFAH1B1 or PAFAH1B3 or PAFAH2 or ASPG or PAFAH1B2
   Rhea 17777; KEGG R04452; MetaNetX MNXR102323, MNXR108896

79. Acetyl-CoA:1-alkyl-sn-glycero-3-phosphocholine 2-O-acetyltransferase, EC 2.3.1.67
   1-organyl-2-lyso-sn-glycero-3-phosphocholine + acetyl-CoA → 2-acetyl-1-alkyl-sn-glycero-3-phosphocholine + CoA  (cytosol)
   Genes: LPCAT2 or LPCAT1
   Rhea 18461; KEGG R03437; MetaNetX MNXR102325, MNXR108169

80. 1-Alkyl-2-acetyl-sn-glycero-3-phosphocholine acetohydrolase, EC 3.1.1.47
   2-acetyl-1-alkyl-sn-glycero-3-phosphocholine + H2O → 1-alkyl-2-lysoglycerol-3-phosphocholine + acetate + H+  (cytosol)
   Genes: PAFAH1B1 or PAFAH1B3 or PAFAH2 or ASPG or PAFAH1B2
   Rhea 17777; KEGG R04452; MetaNetX MNXR102323

81. MAR03824, EC 1.14.14.1
   1-alkyl-2-lysoglycerol-3-phosphocholine + H2O → choline + H+ + 1-Alkyl-Sn-Glycerol 3-Phosphate  (cytosol)

82. MAR03382
   acetyl-CoA + 1-Alkyl-Sn-Glycerol 3-Phosphate ⇌ CoA + 1-Alkyl-2-Acetyl-Sn-Glycerol 3-Phosphate  (cytosol)

83. Alkylacetylglycerophosphatase, EC 3.1.3.59
   H2O + 1-Alkyl-2-Acetyl-Sn-Glycerol 3-Phosphate ⇌ 1-alkyl-2-acetyl-sn-glycerol + Pi  (cytosol)
   Evidence: PMID 8786821

84. phosphatidylcholine phosphatidohydrolase, EC 3.1.4.4
   H2O + PC-LD pool → choline + H+ + phosphatidate-LD-PC pool  (Golgi apparatus)
   Genes: PLD1 or PLD2
   Rhea 14445; KEGG R01310; MetaNetX MNXR102408

85. Alkaline Phosphatase, EC 3.1.3.1
   DHAP + H2O → Pi + glycerone  (cytosol)
   Genes: ALPL or ALPP or ALPG or ALPI
   Evidence: PMID 3042787
   MetaNetX MNXR95764

86. Phosphatidate Cytidylyltransferase, EC 2.7.7.41
   CTP + H+ + phosphatidate-LD-PI pool → PPi + CDP-diacylglycerol-LD-PI pool  (mitochondria)
   Genes: CDS2 or CDS1
   MetaNetX MNXR96563

87. Diacylglycerol Phosphate Kinase (Homo Sapiens), EC 2.7.1.107
   1,2-diacylglycerol-LD-TAG pool + ATP ⇌ ADP + H+ + phosphatidate-LD-TAG pool  (nucleus)
   Genes: DGKZ or DGKI
   MetaNetX MNXR97113

88. Phosphatidylethanolamine N-Methyltransferase, EC 2.1.1.17
   PE-LD pool + 3 SAM → 3 H+ + PC-LD pool + 3 SAH  (endoplasmic reticulum)
   Genes: PEMT
   Evidence: PMID 9989271
   MetaNetX MNXR102503

89. phosphatidylcholine phosphatidohydrolase, EC 3.1.4.4
   H2O + PC-LD pool → choline + H+ + phosphatidate-LD-PC pool  (endoplasmic reticulum)
   Genes: PLD1 or PLD2
   Rhea 14445; KEGG R01310; MetaNetX MNXR102408

90. Phosphatidylserine Decarboxylase, EC 4.1.1.65
   H+ + PS-LD pool → CO2 + PE-LD pool  (mitochondria)
   Genes: PISD
   Evidence: PMID 15052331, 9370338
   MetaNetX MNXR103241

91. Phosphatidylethanolamine N-Methyltransferase, EC 2.1.1.17
   PE-LD pool + 3 SAM → 3 H+ + 3 SAH + PC-LD pool  (mitochondria)
   Genes: PEMT
   Evidence: PMID 9989271
   MetaNetX MNXR102503

92. Choline Phosphatase, EC 3.1.4.4
   H2O + PC-LD pool → choline + H+ + phosphatidate-LD-PC pool  (mitochondria)
   Genes: PLD1
   Evidence: PMID 11481335, 8530346
   MetaNetX MNXR102408

93. Phosphatidylethanolamine N-Methyltransferase, EC 2.1.1.17
   SAM + Phosphatidyl-N-Methylethanolamine → 2 H+ + SAH + Phosphatidyl-N-Dimethylethanolamine  (mitochondria)
   Genes: PEMT
   Evidence: PMID 12431977
   MetaNetX MNXR103445

94. Phosphatidylethanolamine N-Methyltransferase, EC 2.1.1.17
   SAM + Phosphatidyl-N-Dimethylethanolamine → SAH + PC-LD pool  (mitochondria)
   Genes: PEMT
   Evidence: PMID 12431977
   MetaNetX MNXR103938

95. Phosphatidylethanolamine N-Methyltransferase, EC 2.1.1.17
   SAM + Phosphatidyl-N-Methylethanolamine → 2 H+ + SAH + Phosphatidyl-N-Dimethylethanolamine  (endoplasmic reticulum)
   Genes: PEMT
   Evidence: PMID 12431977
   MetaNetX MNXR103445

96. Phosphatidylethanolamine N-Methyltransferase, EC 2.1.1.17
   SAM + Phosphatidyl-N-Dimethylethanolamine → PC-LD pool + SAH  (endoplasmic reticulum)
   Genes: PEMT
   Evidence: PMID 12431977
   MetaNetX MNXR103938

97. Alcohol Dehydrogenase (NADP+), EC 1.1.1.2
   H+ + NADPH + 1-Acylglycerone 3-Phosphate → NADP+ + Lysophosphatidic Acid  (cytosol)
   Genes: AKR1A1
   Evidence: PMID 7669785

98. Alcohol Dehydrogenase (NADP+), EC 1.1.1.2
   alkyl-glycerone-3-phosphate + H+ + NADPH → NADP+ + 1-Alkyl-Sn-Glycerol 3-Phosphate  (cytosol)
   Genes: AKR1A1
   Evidence: PMID 3615425

99. Phospholipase D, EC 3.1.4.4
   H2O + PS-LD pool → H+ + serine + phosphatidate-LD-PS pool  (Golgi apparatus)
   Genes: PLD1
   Evidence: PMID 11182251
   MetaNetX MNXR103867

100. Phospholipase D, EC 3.1.4.4
   H2O + PS-LD pool → H+ + serine + phosphatidate-LD-PS pool  (endoplasmic reticulum)
   Genes: PLD1
   Evidence: PMID 11182251
   MetaNetX MNXR103867

101. Secretion of VLDL
   Very Low Density Lipoprotein [cytosol] → Very Low Density Lipoprotein [extracellular]
   Evidence: PMID 12624568
   Note: ISBN:9781904798323;ISBN:9781282335806

102. Secretion of Chylomicron
   Chylomicron Lipoprotein [cytosol] → Chylomicron Lipoprotein [extracellular]
   Evidence: PMID 12624568
   Note: ISBN:9781904798323;ISBN:9781282335806